molybdopterin biosynthesis in Phytophthora infestans
Subsystem of 16bestgem Phytophthora infestans, a genome-scale metabolic model of Phytophthora infestans. It holds 6 reactions and 7 genes.

reaction | equation | compartment | EC | gene rule | PMID
GTP 8,9-lyase (cyclic pyranopterin monophosphate-forming) | S-adenosyl-L-methionine + GTP + a reduced two electron carrier → (8S)-3',8-cyclo-7,8-dihydroguanosine 5'-triphosphate + L-methionine + 5'-deoxyadenosine + an oxidized electron carrier + H+ | cytosol | - | PITG_10601T0 | -
RXN-17809 | (8S)-3',8-cyclo-7,8-dihydroguanosine 5'-triphosphate → cyclic pyranopterin phosphate + diphosphate | cytosol | - | PITG_10601T0 | -
MPT synthase | cyclic pyranopterin phosphate + 2 a thiocarboxylated + H2O → molybdopterin + 2 a small subunit of molybdopterin synthase + 4 H+ | cytosol | - | PITG_11178T0 | -
molybdopterin-synthase adenylyltransferase | a small subunit of molybdopterin synthase + ATP + H+ → a carboxy-adenylated + diphosphate | cytosol | - | (PITG_00427T0) or (PITG_01788T0) | -
Cnx5 (gene name) | a carboxy-adenylated + a [molybdopterin synthase sulfurtransferase]-S-sulfanyl-L-cysteine + a reduced two electron carrier → a thiocarboxylated + a [molybdopterin synthase sulfurtransferase]-L-cysteine + AMP + an oxidized electron carrier + H+ | cytosol | - | PITG_00427T0 | -
IscS | L-cysteine + a [molybdopterin synthase sulfurtransferase]-L-cysteine → L-alanine + a [molybdopterin synthase sulfurtransferase]-S-sulfanyl-L-cysteine | cytosol | - | (PITG_15057T0) or (PITG_13223T0) or (PITG_08622T0) | -